One subsystem of blankName (QuantitativeBiology/ai-hackathon-humangem), a genome-scale metabolic model of Homo sapiens: 102 reactions and 106 genes.

1. ATP:glycerol 3-phosphotransferase, EC 2.7.1.30
   ATP + glycerol => ADP + H+ + sn-glycerol-3-phosphate  (mitochondria)
   Genes: GK5 or GK2 or GK or GK3
   Evidence: PMID 6316940
   Rhea 21644; KEGG R00847; MetaNetX MNXR100348

2. acyl-CoA:sn-glycerol-3-phosphate 1-O-acyltransferase, EC 2.3.1.15
   sn-glycerol-3-phosphate + acyl-CoA pool => CoA + 1-acylglycerol-3P pool  (mitochondria)
   Genes: GPAM or GPAT3 or GPAT4 or GPAT2
   Evidence: PMID 12573444, 17170135, 17389595
   Rhea 15325; KEGG R00851

3. acyl-CoA:1-acyl-sn-glycerol-3-phosphate 2-O-acyltransferase, EC 2.3.1.51
   1-acylglycerol-3P pool + acyl-CoA pool => CoA + phosphatidate-CL pool  (mitochondria)
   Genes: ABHD5 or AGPAT4 or MBOAT2 or AGPAT5 or AGPAT3 or AGPAT2 or MBOAT1 or LCLAT1 or AGPAT1
   Evidence: PMID 16620771
   Rhea 19709; KEGG R02241

4. MAR00581, EC 2.7.7.41
   CTP + H+ + phosphatidate-CL pool => CDP-diacylglycerol-CL pool + PPi  (mitochondria)
   Genes: CDS2 or CDS1
   Evidence: PMID 1330695, 9115637

5. MAR00582, EC 2.7.8.5
   CDP-diacylglycerol-CL pool + sn-glycerol-3-phosphate => CMP + H+ + PGP-CL pool  (mitochondria)
   Genes: PGS1
   Evidence: PMID 10799718, 12531542, 566612

6. MAR00584, EC 3.1.3.27
   H2O + PGP-CL pool => PG-CL pool + Pi  (mitochondria)
   Evidence: PMID 10799718, 12531542, 566612

7. CDP-diacylglycerol:phosphatidylglycerol 3-phosphatidyltransferase, EC 2.7.8.-
   CDP-diacylglycerol-CL pool + PG-CL pool => CL pool + CMP + H+  (mitochondria)
   Genes: CRLS1
   Evidence: PMID 10799718, 12531542, 1550861, 566612, 7833797
   Rhea 32931; KEGG R02030; MetaNetX MNXR96794

8. sn-Glycerol-3-phosphate:NAD+ 2-oxidoreductase, EC 1.1.1.8
   DHAP + H+ + NADH => NAD+ + sn-glycerol-3-phosphate  (cytosol)
   Genes: GPD1L or GPD1
   Evidence: PMID 16460752, 17045662, 7772607
   Rhea 11092; KEGG R00842, R00844; MetaNetX MNXR99876

9. CDPglycerol phosphoglycerohydrolase
   CDP-glycerol + H2O <=> CMP + 2 H+ + sn-glycerol-3-phosphate  (cytosol)
   Genes: ADPRM
   Rhea 21692; KEGG R00855; MetaNetX MNXR106718

10. Phosphatidyl-CMP: Glycerophosphate Phosphatidyltransferase, EC 2.7.8.11
   sn-glycerol-3-phosphate + CDP-diacylglycerol-CL pool => CMP + H+ + PGP-CL pool  (cytosol)
   Genes: PGS1
   Evidence: PMID 10799718
   MetaNetX MNXR102578

11. Phosphatidylglycerol Phosphate Phosphatase (Homo Sapiens), EC 3.1.3.27
   H2O + PGP-CL pool => Pi + PG-CL pool  (cytosol)
   Genes: PTPMT1
   Evidence: PMID 10799718
   MetaNetX MNXR102585

12. Cardiolipin Synthase (Homo Sapiens), EC 2.3.1.21
   PG-CL pool + CDP-diacylglycerol-CL pool => CL pool + CMP + H+  (cytosol)
   Genes: CRLS1
   Evidence: PMID 10799718
   MetaNetX MNXR96795

13. sn-Glycerol-3-phosphate:NAD+ 2-oxidoreductase, EC 1.1.1.8
   DHAP + H+ + NADH => NAD+ + sn-glycerol-3-phosphate  (peroxisome)
   Genes: GPD1L or GPD1
   Evidence: PMID 17045662, 7772607
   Rhea 11092; KEGG R00842; MetaNetX MNXR99876

14. acyl-CoA:1-acyl-sn-glycerol-3-phosphate 2-O-acyltransferase, EC 2.3.1.51
   1-acylglycerol-3P pool + acyl-CoA pool => CoA + phosphatidate-LD-PC pool  (cytosol)
   Genes: ABHD5 or AGPAT4 or MBOAT2 or AGPAT5 or AGPAT3 or AGPAT2 or MBOAT1 or LCLAT1 or AGPAT1
   Evidence: PMID 16620771
   Rhea 19709; KEGG R02241

15. 1,2-diacyl-sn-glycerol 3-phosphate phosphohydrolase, EC 3.1.3.4
   H2O + phosphatidate-LD-PC pool => 1,2-diacylglycerol-LD-PC pool + Pi  (cytosol)
   Genes: PLPP1 or LPIN2 or PLPPR2 or PLPPR4 or PLPPR3 or LPIN3 or LPIN1 or PLPP2 or PLPP5 or PLPP3 or PLPP4
   Evidence: PMID 8403799, 9370313
   Rhea 27429; KEGG R02239

16. MAR00625, EC 2.7.8.2
   1,2-diacylglycerol-LD-PC pool + CDP-choline => CMP + H+ + PC-LD pool  (cytosol)
   Genes: CHPT1 or CEPT1
   Evidence: PMID 3029085, 6295501
   MetaNetX MNXR96592

17. MAR00623, EC 2.7.8.29
   PC-LD pool + serine => choline + PS-LD pool  (cytosol)
   Genes: PTDSS1
   Evidence: PMID 10718344, 10600531
   KEGG R07377

18. ATP:choline phosphotransferase, EC 2.7.1.32
   ATP + choline => ADP + H+ + phosphocholine  (cytosol)
   Genes: CHKB or CHKA
   Evidence: PMID 11964179, 1618328, 199433, 9370318
   Rhea 12838, 12837; KEGG R01021; MetaNetX MNXR96702

19. CTP:choline-phosphate cytidylyltransferase, EC 2.7.7.15
   CTP + H+ + phosphocholine => CDP-choline + PPi  (cytosol)
   Genes: PCYT1B or PCYT1A
   Evidence: PMID 10480912, 2557076, 8385107, 9593753
   Rhea 18998, 18997; KEGG R01890; MetaNetX MNXR96686

20. MAR00468, EC 2.7.8.2
   1,2-diacylglycerol-bile-PC pool + CDP-choline => bile-PC pool + CMP + H+  (cytosol)
   Genes: CHPT1 or CEPT1
   Evidence: PMID 3029085, 6295501
   MetaNetX MNXR96592

21. Phosphocholine phosphohydrolase, EC 3.1.3.75
   H2O + phosphocholine => choline + Pi  (cytosol)
   Genes: PHOSPHO1
   Rhea 10493, 10492; KEGG R06871; MetaNetX MNXR96686

22. Acetyl-CoA:choline O-acetyltransferase, EC 2.3.1.6
   acetyl-CoA + choline => acetylcholine + CoA  (cytosol)
   Genes: CHAT
   Rhea 18822, 18821; KEGG R01023; MetaNetX MNXR96666

23. Acetylcholine aectylhydrolase, EC 3.1.1.7, 3.1.1.8
   acetylcholine + H2O => acetate + choline + H+  (cytosol)
   Genes: ACHE or BCHE
   Rhea 17562, 17561; KEGG R01026

24. Phsophatidyl-L-serine carboxy-lyase, EC 4.1.1.65
   H+ + PS-LD pool => CO2 + PE-LD pool  (cytosol)
   Genes: PISD
   Rhea 20828; KEGG R02055

25. L-1-phosphatidylethanolamine:L-serine phosphatidyltransferase, EC 2.7.8.29
   PE-LD pool + serine => ethanolamine + PS-LD pool  (cytosol)
   Genes: PTDSS2
   Evidence: PMID 15052332
   Rhea 27606; KEGG R07376; MetaNetX MNXR103291

26. ethanolamine ammonia-lyase (acetaldehyde-forming), EC 4.3.1.7
   ethanolamine => acetaldehyde + H+ + NH3  (cytosol)
   Rhea 15313; KEGG R00749; MetaNetX MNXR97968

27. ATP:ethanolamine O-phosphotransferase, EC 2.7.1.82
   ATP + ethanolamine => ADP + ethanolamine-phosphate + H+  (cytosol)
   Genes: CHKB or CHKA or ETNK1 or ETNK2
   Evidence: PMID 216713, 9370318
   Rhea 13069; KEGG R01468; MetaNetX MNXR97969

28. Phosphoethanolamine phosphohydrolase, EC 3.1.3.75
   ethanolamine-phosphate + H2O => ethanolamine + Pi  (cytosol)
   Genes: PHOSPHO1
   Evidence: PMID 14983068
   Rhea 16089; KEGG R06870; MetaNetX MNXR97976

29. CTP:ethanolamine-phosphate cytidylyltransferase, EC 2.7.7.14
   CTP + ethanolamine-phosphate + H+ => CDP-ethanolamine + PPi  (cytosol)
   Genes: PCYT2
   Evidence: PMID 8385107
   Rhea 24593, 24592; KEGG R02038; MetaNetX MNXR102498

30. CDPethanolamine:1,2-diacylglycerol ethanolaminephosphotransferase, EC 2.7.8.1
   1,2-diacylglycerol-LD-PE pool + CDP-ethanolamine => CMP + H+ + PE-LD pool  (cytosol)
   Genes: CEPT1 or SELENOI
   Evidence: PMID 17132865
   Rhea 32943; KEGG R02057; MetaNetX MNXR96611

31. phosphatidylethanolamine phosphatidohydrolase, EC 3.1.4.4
   H2O + PE-LD pool => ethanolamine + H+ + phosphatidate-LD-PE pool  (cytosol)
   Genes: PLD1 or PLD2
   Evidence: PMID 1869526
   KEGG R02051

32. 1,2-diacyl-sn-glycerol 3-phosphate phosphohydrolase, EC 3.1.3.4
   H2O + phosphatidate-LD-PE pool => 1,2-diacylglycerol-LD-PE pool + Pi  (cytosol)
   Genes: PLPP1 or LPIN2 or PLPPR2 or PLPPR4 or PLPPR3 or LPIN3 or LPIN1 or PLPP2 or PLPP5 or PLPP3 or PLPP4
   Evidence: PMID 8403799, 9370313
   Rhea 27429; KEGG R02239

33. phosphatidylethanolamine 2-acylhydrolase, EC 3.1.1.4
   H2O + PE-LD pool => 1-acyl-PE pool + H+ + fatty acid pool  (cytosol)
   Genes: PLA2G10 or PLA2G3 or PLA2G4C or PLA2G4A or PLA2G2D or PLA2G12A or PLA2G5 or PLA2G2F or PLA2G4D or PLB1 or PLA2G4F or PLA2G1B or PLAAT3 or PLA2G6 or PLA2G4E or PLA2G2A or PLA2G2E or PLA2G4B
   KEGG R02053

34. Acyl-CoA:1-acyl-sn-glycero-3-phosphoethanolamine O-acyltransferase, EC 2.3.1.23
   1-acyl-PE pool + acyl-CoA pool => CoA + PE-LD pool  (cytosol)
   Genes: LPCAT2 or LPCAT3 or LPCAT1 or LPCAT4
   KEGG R04480; MetaNetX MNXR108914

35. S-adenosyl-L-methionine:phosphatidylethanolamine N-methyltransferase, EC 2.1.1.17
   PE-LD pool + SAM => H+ + PE-NME-LD pool + SAH  (cytosol)
   Genes: PEMT
   Rhea 11164; KEGG R02056; MetaNetX MNXR107293

36. S-adenosyl-L-methionine:phosphatidyl-N-methylethanolamine N-methyltransferase, EC 2.1.1.17
   PE-NME-LD pool + SAM => H+ + PPE-NME2-LD pool + SAH  (cytosol)
   Genes: PEMT
   Evidence: PMID 12431977
   Rhea 32735; KEGG R03424; MetaNetX MNXR103445

37. S-adenosyl-L-methionine:phosphatidyl-N-dimethylethanolamine N-methyltransferase, EC 2.1.1.17
   PPE-NME2-LD pool + SAM => H+ + PC-LD pool + SAH  (cytosol)
   Genes: PEMT
   Evidence: PMID 12431977
   Rhea 32739; KEGG R01320; MetaNetX MNXR103938

38. phosphatidylcholine phosphatidohydrolase, EC 3.1.4.4
   H2O + PC-LD pool => choline + H+ + phosphatidate-LD-PC pool  (cytosol)
   Genes: PLD1 or PLD2 or PLD6
   Evidence: PMID 10425394, 10818442, 1869526
   Rhea 14445; KEGG R01310

39. phosphatidylcholine 2-acylhydrolase, EC 3.1.1.4
   H2O + PC-LD pool => 2-lysolecithin pool + H+ + fatty acid pool  (cytosol)
   Genes: PLA2G10 or PLA2G3 or PLA2G4C or PLA2G4A or PLA2G2D or PLA2G12A or PLA2G5 or PLA2G2F or PLA2G4D or PLB1 or PLA2G4F or PLA2G1B or PLAAT3 or PLA2G6 or PLA2G4E or PLA2G2A or PLA2G2E or PLA2G4B
   Evidence: PMID 11275266, 14744027, 7356635
   KEGG R01315

40. Acyl-CoA:1-acyl-sn-glycero-3-phosphocholine O-acyltransferase, EC 2.3.1.23
   2-lysolecithin pool + acyl-CoA pool => CoA + PC-LD pool  (cytosol)
   Genes: LPCAT2 or LPCAT3 or LPCAT1 or LPCAT4
   Rhea 12937; KEGG R01318; MetaNetX MNXR106921

41. Phosphatidylcholine:sterol O-acyltransferase, EC 2.3.1.43
   cholesterol + PC-LD pool => 2-lysolecithin pool + cholesterol-ester pool  (cytosol)
   Genes: LCAT
   Evidence: PMID 4335615, 4340992, 9829992
   Rhea 21204; KEGG R02114; MetaNetX MNXR107314, MNXR124321

42. 1-Acyl-sn-glycero-3-phosphocholine acylhydrolase, EC 3.1.1.5
   2-lysolecithin pool + H2O => H+ + sn-glycerol-3-PC + fatty acid pool  (cytosol)
   Genes: LYPLA2 or PNPLA6 or PLA2G15 or PLA2G4A or LYPLA1 or PNPLA7 or PNPLA8 or PLB1 or ASPG or CLCF1
   Rhea 15177; KEGG R02746

43. sn-Glycero-3-phosphocholine glycerophosphohydrolase, EC 3.1.4.2
   H2O + sn-glycerol-3-PC => choline + H+ + sn-glycerol-3-phosphate  (cytosol)
   Genes: GPCPD1
   Rhea 16061; KEGG R01030

44. sn-Glycero-3-phosphocholine cholinephosphohydrolase, EC 3.1.4.38
   H2O + sn-glycerol-3-PC => glycerol + H+ + phosphocholine  (cytosol)
   Genes: ENPP6
   Rhea 19545; KEGG R02591; MetaNetX MNXR107601

45. ATP:glycerol 3-phosphotransferase, EC 2.7.1.30
   ATP + glycerol => ADP + H+ + sn-glycerol-3-phosphate  (cytosol)
   Genes: GK5 or GK2 or GK or GK3
   Evidence: PMID 15845384, 6316940
   Rhea 21644; KEGG R00847; MetaNetX MNXR100348

46. Glycerophosphocholine Phosphodiesterase, EC 3.1.4.2
   H2O + sn-glycerol-3-PC => choline + H+ + Glycerol 2-Phosphate  (cytosol)
   Genes: GPCPD1
   Evidence: PMID 182119, 3829393

47. MAR07597
   alkyl-glycerone-3-phosphate + 2 H+ + NADPH + fatty acid pool => 2-acyl-1-alkyl-sn-glycero-3-phosphate + H2O + NADP+  (cytosol)
   MetaNetX MNXR95541

48. 1-Acyl-sn-glycero-3-phosphoethanolamine aldehydohydrolase, EC 3.1.1.5
   1-acyl-PE pool + H2O => H+ + sn-glycerol-3-PE + fatty acid pool  (cytosol)
   Genes: LYPLA2 or PNPLA6 or PLA2G15 or PLA2G4A or LYPLA1 or PNPLA7 or PNPLA8 or PLB1 or ASPG or CLCF1
   KEGG R03416

49. sn-Glycero-3-phosphoethanolamine glycerophosphohydrolase, EC 3.1.4.2
   H2O + sn-glycerol-3-PE => ethanolamine + H+ + sn-glycerol-3-phosphate  (cytosol)
   Genes: GPCPD1
   Rhea 29319; KEGG R01470; MetaNetX MNXR100411

50. CDPethanolamine:1,2-diacylglycerol ethanolaminephosphotransferase, EC 2.7.8.1
   1,2-diacylglycerol-LD-PS pool + CDP-ethanolamine => CMP + H+ + PE-PS-LD pool  (cytosol)
   Genes: CEPT1 or SELENOI
   Evidence: PMID 17132865
   Rhea 32943; KEGG R02057; MetaNetX MNXR96611

51. Phsophatidyl-L-serine carboxy-lyase, EC 4.1.1.65
   CO2 + PE-PS-LD pool => H+ + PS-LD pool  (cytosol)
   Genes: PISD
   Evidence: PMID 15052332, 6859873, 9211308
   Rhea 20828; KEGG R02055

52. MAR00660, EC 3.1.4.4
   H2O + PS-LD pool => H+ + phosphatidate-LD-PS pool + serine  (cytosol)
   Genes: PLD1 or PLD2
   Evidence: PMID 11182251
   MetaNetX MNXR103867

53. 1,2-diacyl-sn-glycerol 3-phosphate phosphohydrolase, EC 3.1.3.4
   H2O + phosphatidate-LD-PS pool => 1,2-diacylglycerol-LD-PS pool + Pi  (cytosol)
   Genes: PLPP1 or LPIN2 or PLPPR2 or PLPPR4 or PLPPR3 or LPIN3 or LPIN1 or PLPP2 or PLPP5 or PLPP3 or PLPP4
   Evidence: PMID 8403799, 9370313
   Rhea 27429; KEGG R02239

54. S-Adenosyl-L-methionine:ethanolamine-phosphate N-methyltransferase, EC 2.1.1.103
   ethanolamine-phosphate + SAM => H+ + N-methylethanolamine-phosphate + SAH  (cytosol)
   Genes: CYP27A1
   Evidence: PMID 2403362
   Rhea 20365; KEGG R02037; MetaNetX MNXR105345

55. S-Adenosyl-L-methionine:methylethanolamine phosphate N-methyltransferase, EC 2.1.1.103
   N-methylethanolamine-phosphate + SAM => 2 H+ + phosphodimethylethanolamine + SAH  (cytosol)
   Genes: CYP27A1
   Evidence: PMID 2403362
   Rhea 25321; KEGG R06868; MetaNetX MNXR105385

56. S-Adenosyl-L-methionine:phosphodimethylethanolamine N-methyltransferase, EC 2.1.1.103
   phosphodimethylethanolamine + SAM => phosphocholine + SAH  (cytosol)
   Genes: CYP27A1
   Evidence: PMID 2403362
   Rhea 25325; KEGG R06869; MetaNetX MNXR105386

57. acyl-CoA:1-acyl-sn-glycerol-3-phosphate 2-O-acyltransferase, EC 2.3.1.51
   1-acylglycerol-3P pool + acyl-CoA pool => CoA + phosphatidate-LD-PE pool  (cytosol)
   Genes: ABHD5 or AGPAT4 or MBOAT2 or AGPAT5 or AGPAT3 or AGPAT2 or MBOAT1 or LCLAT1 or AGPAT1
   Evidence: PMID 16620771
   Rhea 19709; KEGG R02241

58. acyl-CoA:1-acyl-sn-glycerol-3-phosphate 2-O-acyltransferase, EC 2.3.1.51
   1-acylglycerol-3P pool + acyl-CoA pool => CoA + phosphatidate-LD-PS pool  (cytosol)
   Genes: ABHD5 or AGPAT4 or MBOAT2 or AGPAT5 or AGPAT3 or AGPAT2 or MBOAT1 or LCLAT1 or AGPAT1
   Evidence: PMID 16620771
   Rhea 19709; KEGG R02241

59. acyl-CoA:1-acyl-sn-glycerol-3-phosphate 2-O-acyltransferase, EC 2.3.1.51
   1-acylglycerol-3P pool + acyl-CoA pool => CoA + phosphatidate-LD-PI pool  (cytosol)
   Genes: ABHD5 or AGPAT4 or MBOAT2 or AGPAT5 or AGPAT3 or AGPAT2 or MBOAT1 or LCLAT1 or AGPAT1
   Evidence: PMID 16620771
   Rhea 19709; KEGG R02241

60. 1,2-diacyl-sn-glycerol 3-phosphate phosphohydrolase, EC 3.1.3.4
   H2O + phosphatidate-LD-PI pool => 1,2-diacylglycerol-LD-PI pool + Pi  (cytosol)
   Genes: PLPP1 or LPIN2 or PLPPR2 or PLPPR4 or PLPPR3 or LPIN3 or LPIN1 or PLPP2 or PLPP5 or PLPP3 or PLPP4
   Evidence: PMID 8403799, 9370313
   Rhea 27429; KEGG R02239

61. Phosphatidate Cytidylyltransferase, EC 2.7.7.41
   CTP + H+ + phosphatidate-LD-PI pool => CDP-diacylglycerol-LD-PI pool + PPi  (cytosol)
   Genes: CDS2 or CDS1
   Evidence: PMID 1330695, 9370329
   Rhea 16229; KEGG R01799; MetaNetX MNXR96563

62. CDP-diacylglycerol:myo-inositol 3-phosphatidyltransferase, EC 2.7.8.11
   CDP-diacylglycerol-LD-PI pool + inositol => CMP + H+ + PI pool  (cytosol)
   Genes: CDIPT
   Evidence: PMID 9370331
   Rhea 11580; KEGG R01802; MetaNetX MNXR96527

63. acyl-CoA:1-acyl-sn-glycerol-3-phosphate 2-O-acyltransferase, EC 2.3.1.51
   1-acylglycerol-3P pool + acyl-CoA pool => CoA + phosphatidate-LD-SM pool  (cytosol)
   Genes: ABHD5 or AGPAT4 or MBOAT2 or AGPAT5 or AGPAT3 or AGPAT2 or MBOAT1 or LCLAT1 or AGPAT1
   Evidence: PMID 16620771
   Rhea 19709; KEGG R02241

64. 1,2-diacyl-sn-glycerol 3-phosphate phosphohydrolase, EC 3.1.3.4
   H2O + phosphatidate-LD-SM pool => 1,2-diacylglycerol-LD-SM pool + Pi  (cytosol)
   Genes: PLPP1 or LPIN2 or PLPPR2 or PLPPR4 or PLPPR3 or LPIN3 or LPIN1 or PLPP2 or PLPP5 or PLPP3 or PLPP4
   Evidence: PMID 8403799, 9370313
   Rhea 27429; KEGG R02239

65. acyl-CoA:1-acyl-sn-glycerol-3-phosphate 2-O-acyltransferase, EC 2.3.1.51
   1-acylglycerol-3P-bile-PC pool + acyl-CoA-bile-PC pool => CoA + phosphatidate-bile-PC pool  (cytosol)
   Genes: ABHD5 or AGPAT4 or MBOAT2 or AGPAT5 or AGPAT3 or AGPAT2 or MBOAT1 or LCLAT1 or AGPAT1
   Evidence: PMID 16620771
   Rhea 19709; KEGG R02241

66. 1,2-diacyl-sn-glycerol 3-phosphate phosphohydrolase, EC 3.1.3.4
   H2O + phosphatidate-bile-PC pool => 1,2-diacylglycerol-bile-PC pool + Pi  (cytosol)
   Genes: PLPP1 or LPIN2 or PLPPR2 or PLPPR4 or PLPPR3 or LPIN3 or LPIN1 or PLPP2 or PLPP5 or PLPP3 or PLPP4
   Evidence: PMID 15258914, 17463059
   Rhea 27429; KEGG R02239

67. CDP-diacylglycerol:myo-inositol 3-phosphatidyltransferase, EC 2.7.8.11
   CDP-diacylglycerol-LD-PI pool + inositol => CMP + H+ + PI pool  (endoplasmic reticulum)
   Genes: CDIPT
   Evidence: PMID 9370331
   Rhea 11580; KEGG R01802

68. MAR07591, EC 1.1.1.2
   NADP+ + 1-acylglycerol-3P pool <=> acylglycerone-phosphate + H+ + NADPH  (cytosol)
   Genes: AKR1A1
   Evidence: PMID 7669785
   KEGG R02756

69. 1-Acyl-glycerone-3-phosphate:long-chain-alcohol O-3-phospho-2-oxopropanyltransferase, EC 2.5.1.26
   acylglycerone-phosphate + Hydroxy Alkyl Chain => alkyl-glycerone-3-phosphate + H+ + fatty acid pool  (peroxisome)
   Genes: AGPS
   Rhea 36171; KEGG R04311; MetaNetX MNXR108801, MNXR95614

70. plasmanylethanolamine,ferrocytochrome b5:oxygen oxidoreductase (plasmenylethanolamine-forming), EC 1.14.99.19
   1-alkyl-2-acylglycerophosphoethanolamine + H+ + NADPH + O2 => 2 H2O + NADP+ + O-1-alk-1-enyl-2-acyl-sn-glycero-3-phosphoethanolamine  (cytosol)
   Rhea 22956; KEGG R04571; MetaNetX MNXR108971, MNXR95533

71. 1-Alkyl-2-acetyl-sn-glycero-3-phosphocholine acetohydrolase, EC 3.1.1.47
   2-acetyl-1-alkyl-sn-glycero-3-phosphocholine + H2O => 1-organyl-2-lyso-sn-glycero-3-phosphocholine + acetate + H+  (extracellular)
   Genes: PLA2G7
   Rhea 17777; KEGG R04452; MetaNetX MNXR102323, MNXR108896

72. ATP:glycerone phosphotransferase, EC 2.7.1.29
   ATP + glycerone => ADP + DHAP + H+  (extracellular)
   Genes: TKFC
   Rhea 15773; KEGG R01011; MetaNetX MNXR97361

73. Acetyl-CoA:choline O-acetyltransferase, EC 2.3.1.6
   acetylcholine + CoA <=> acetyl-CoA + choline  (nucleus)
   Genes: CHAT
   Rhea 18824, 18821; KEGG R01023; MetaNetX MNXR96685

74. Acetylcholine aectylhydrolase, EC 3.1.1.7, 3.1.1.8
   acetylcholine + H2O => acetate + choline + H+  (extracellular)
   Genes: ACHE or BCHE
   Rhea 17562, 17561; KEGG R01026; MetaNetX MNXR95261

75. 1-Alkyl-2-acetyl-sn-glycero-3-phosphocholine acetohydrolase, EC 3.1.1.47
   2-acetyl-1-alkyl-sn-glycero-3-phosphocholine + H2O => 1-alkyl-2-lysoglycerol-3-phosphocholine + acetate + H+  (extracellular)
   Genes: PLA2G7
   Rhea 17777; KEGG R04452; MetaNetX MNXR102323

76. MAR08522
   1-radyl-2-acyl-sn-glycero-3-phosphocholine + H2O => 1-alkyl-2-lysoglycerol-3-phosphocholine + H+ + fatty acid pool  (cytosol)
   MetaNetX MNXR102877

77. Acetyl-CoA:1-alkyl-sn-glycero-3-phosphocholine 2-O-acetyltransferase
   1-alkyl-2-lysoglycerol-3-phosphocholine + acetyl-CoA => 2-acetyl-1-alkyl-sn-glycero-3-phosphocholine + CoA  (cytosol)
   Genes: LPCAT2 or LPCAT1 or LPCAT4
   Rhea 18461; KEGG R03437; MetaNetX MNXR102325

78. 1-Alkyl-2-acetyl-sn-glycero-3-phosphocholine acetohydrolase, EC 3.1.1.47
   2-acetyl-1-alkyl-sn-glycero-3-phosphocholine + H2O => 1-organyl-2-lyso-sn-glycero-3-phosphocholine + acetate + H+  (cytosol)
   Genes: PAFAH1B1 or PAFAH1B3 or PAFAH2 or ASPG or PAFAH1B2
   Rhea 17777; KEGG R04452; MetaNetX MNXR102323, MNXR108896

79. Acetyl-CoA:1-alkyl-sn-glycero-3-phosphocholine 2-O-acetyltransferase, EC 2.3.1.67
   1-organyl-2-lyso-sn-glycero-3-phosphocholine + acetyl-CoA => 2-acetyl-1-alkyl-sn-glycero-3-phosphocholine + CoA  (cytosol)
   Genes: LPCAT2 or LPCAT1
   Rhea 18461; KEGG R03437; MetaNetX MNXR102325, MNXR108169

80. 1-Alkyl-2-acetyl-sn-glycero-3-phosphocholine acetohydrolase, EC 3.1.1.47
   2-acetyl-1-alkyl-sn-glycero-3-phosphocholine + H2O => 1-alkyl-2-lysoglycerol-3-phosphocholine + acetate + H+  (cytosol)
   Genes: PAFAH1B1 or PAFAH1B3 or PAFAH2 or ASPG or PAFAH1B2
   Rhea 17777; KEGG R04452; MetaNetX MNXR102323

81. MAR03824, EC 1.14.14.1
   1-alkyl-2-lysoglycerol-3-phosphocholine + H2O => choline + H+ + 1-Alkyl-Sn-Glycerol 3-Phosphate  (cytosol)

82. MAR03382
   acetyl-CoA + 1-Alkyl-Sn-Glycerol 3-Phosphate <=> CoA + 1-Alkyl-2-Acetyl-Sn-Glycerol 3-Phosphate  (cytosol)

83. Alkylacetylglycerophosphatase, EC 3.1.3.59
   H2O + 1-Alkyl-2-Acetyl-Sn-Glycerol 3-Phosphate <=> 1-alkyl-2-acetyl-sn-glycerol + Pi  (cytosol)
   Evidence: PMID 8786821

84. phosphatidylcholine phosphatidohydrolase, EC 3.1.4.4
   H2O + PC-LD pool => choline + H+ + phosphatidate-LD-PC pool  (Golgi apparatus)
   Genes: PLD1 or PLD2
   Rhea 14445; KEGG R01310; MetaNetX MNXR102408

85. Alkaline Phosphatase, EC 3.1.3.1
   DHAP + H2O => Pi + glycerone  (cytosol)
   Genes: ALPL or ALPP or ALPG or ALPI
   Evidence: PMID 3042787
   MetaNetX MNXR95764

86. Phosphatidate Cytidylyltransferase, EC 2.7.7.41
   CTP + H+ + phosphatidate-LD-PI pool => PPi + CDP-diacylglycerol-LD-PI pool  (mitochondria)
   Genes: CDS2 or CDS1
   MetaNetX MNXR96563

87. Diacylglycerol Phosphate Kinase (Homo Sapiens), EC 2.7.1.107
   1,2-diacylglycerol-LD-TAG pool + ATP <=> ADP + H+ + phosphatidate-LD-TAG pool  (nucleus)
   Genes: DGKZ or DGKI
   MetaNetX MNXR97113

88. Phosphatidylethanolamine N-Methyltransferase, EC 2.1.1.17
   PE-LD pool + 3 SAM => 3 H+ + PC-LD pool + 3 SAH  (endoplasmic reticulum)
   Genes: PEMT
   Evidence: PMID 9989271
   MetaNetX MNXR102503

89. phosphatidylcholine phosphatidohydrolase, EC 3.1.4.4
   H2O + PC-LD pool => choline + H+ + phosphatidate-LD-PC pool  (endoplasmic reticulum)
   Genes: PLD1 or PLD2
   Rhea 14445; KEGG R01310; MetaNetX MNXR102408

90. Phosphatidylserine Decarboxylase, EC 4.1.1.65
   H+ + PS-LD pool => CO2 + PE-LD pool  (mitochondria)
   Genes: PISD
   Evidence: PMID 15052331, 9370338
   MetaNetX MNXR103241

91. Phosphatidylethanolamine N-Methyltransferase, EC 2.1.1.17
   PE-LD pool + 3 SAM => 3 H+ + 3 SAH + PC-LD pool  (mitochondria)
   Genes: PEMT
   Evidence: PMID 9989271
   MetaNetX MNXR102503

92. Choline Phosphatase, EC 3.1.4.4
   H2O + PC-LD pool => choline + H+ + phosphatidate-LD-PC pool  (mitochondria)
   Genes: PLD1
   Evidence: PMID 11481335, 8530346
   MetaNetX MNXR102408

93. Phosphatidylethanolamine N-Methyltransferase, EC 2.1.1.17
   SAM + Phosphatidyl-N-Methylethanolamine => 2 H+ + SAH + Phosphatidyl-N-Dimethylethanolamine  (mitochondria)
   Genes: PEMT
   Evidence: PMID 12431977
   MetaNetX MNXR103445

94. Phosphatidylethanolamine N-Methyltransferase, EC 2.1.1.17
   SAM + Phosphatidyl-N-Dimethylethanolamine => SAH + PC-LD pool  (mitochondria)
   Genes: PEMT
   Evidence: PMID 12431977
   MetaNetX MNXR103938

95. Phosphatidylethanolamine N-Methyltransferase, EC 2.1.1.17
   SAM + Phosphatidyl-N-Methylethanolamine => 2 H+ + SAH + Phosphatidyl-N-Dimethylethanolamine  (endoplasmic reticulum)
   Genes: PEMT
   Evidence: PMID 12431977
   MetaNetX MNXR103445

96. Phosphatidylethanolamine N-Methyltransferase, EC 2.1.1.17
   SAM + Phosphatidyl-N-Dimethylethanolamine => PC-LD pool + SAH  (endoplasmic reticulum)
   Genes: PEMT
   Evidence: PMID 12431977
   MetaNetX MNXR103938

97. Alcohol Dehydrogenase (NADP+), EC 1.1.1.2
   H+ + NADPH + 1-Acylglycerone 3-Phosphate => NADP+ + Lysophosphatidic Acid  (cytosol)
   Genes: AKR1A1
   Evidence: PMID 7669785

98. Alcohol Dehydrogenase (NADP+), EC 1.1.1.2
   alkyl-glycerone-3-phosphate + H+ + NADPH => NADP+ + 1-Alkyl-Sn-Glycerol 3-Phosphate  (cytosol)
   Genes: AKR1A1
   Evidence: PMID 3615425

99. Phospholipase D, EC 3.1.4.4
   H2O + PS-LD pool => H+ + serine + phosphatidate-LD-PS pool  (Golgi apparatus)
   Genes: PLD1
   Evidence: PMID 11182251
   MetaNetX MNXR103867

100. Phospholipase D, EC 3.1.4.4
   H2O + PS-LD pool => H+ + serine + phosphatidate-LD-PS pool  (endoplasmic reticulum)
   Genes: PLD1
   Evidence: PMID 11182251
   MetaNetX MNXR103867

101. Secretion of VLDL
   Very Low Density Lipoprotein [cytosol] => Very Low Density Lipoprotein [extracellular]
   Evidence: PMID 12624568
   Note: ISBN:9781904798323;ISBN:9781282335806

102. Secretion of Chylomicron
   Chylomicron Lipoprotein [cytosol] => Chylomicron Lipoprotein [extracellular]
   Evidence: PMID 12624568
   Note: ISBN:9781904798323;ISBN:9781282335806

Subsystem: Glycerophospholipid metabolism